1263760.3 (emmamglass/Bacterial_Pathogens_GENRE_Database): Arginine and proline metabolism
Organism: Mycoplasmoides pneumoniae 85138
8 reactions and 7 genes.
The model file names no subsystems; reactions are grouped by the subsystem or pathway that their identifiers have in BiGG, VMH, KEGG or MetaCyc, so a group may be only a fragment of its pathway.
Identifiers like mpn:MPN022 are KEGG genes, often of other species, which seem to stand in for this genome's matching genes.

reaction | equation | compartment | EC | gene rule | PMID
rxn05776_c: rxn05776 | L-Proline → H2O | cytosol | 3.4.11.5 | mpn:MPN022 | -
rxn28051_c: Carbamoyl-phosphate:L-ornithine carbamoyltransferase | Ornithine + Carbamoylphosphate → Citrulline + Phosphate + H+ | cytosol | 2.1.3.3 | mpb:C985_01020 | -
rxn33448_c: ARGININE-DEIMINASE-RXN | L-Arginine + H2O → NH3 + Citrulline | cytosol | 3.5.3.6 | mfm:MfeM64YM_0523 or mpm:MPNA3040 or mpn:MPN560 | -
rxn38142_c: 4-Guanidinobutanamide amidohydrolase | 4-Guanidinobutanamide + H2O → 4-Guanidinobutanoate + NH3 | cytosol | 3.5.1.4 | lagg:B0E33_10030 | -
rxn38909_c: 1-pyrroline-5-carboxylate reductase | NADP + L-Proline ⇌ 1-Pyrroline-5-carboxylate + NADPH + 2 H+ | cytosol | 1.5.1.2 | tphg:FUT81_06700 | -
rxn38910_c: 1-pyrroline-5-carboxylate reductase | NAD + L-Proline ⇌ NADH + 2 H+ + 1-Pyrroline-5-carboxylate | cytosol | 1.5.1.2 | tphg:FUT81_06700 | -
rxn30397_c: HPROa | trans-4-Hydroxy-L-proline + NAD ⇌ 3-Hydroxy-L-1-pyrroline-5-carboxylate + NADH + 2 H+ | cytosol | 1.5.1.2 | tphg:FUT81_06700 | -
rxn30398_c: L-hydroxyproline dehydrogenase (NADP) | NADP + trans-4-Hydroxy-L-proline ⇌ NADPH + 2 H+ + 3-Hydroxy-L-1-pyrroline-5-carboxylate | cytosol | 1.5.1.2 | tphg:FUT81_06700 | -

Genes: mpn:MPN022, mpb:C985_01020, mfm:MfeM64YM_0523, mpm:MPNA3040, mpn:MPN560, lagg:B0E33_10030, tphg:FUT81_06700